Path2Models BMID000000142592: Pyruvate metabolism
Organism: Leuconostoc carnosum (strain JB16)
25 reactions and 26 genes.
The model assigns no subsystems; reactions are grouped by the KEGG pathway of their KEGG reaction, so a group may be only a fragment of its pathway. Arrows are two-way because the pipeline did not curate directions.

1. Acetyl-CoA:carbon-dioxide ligase (ADP-forming), EC 6.4.1.2
   H(+) + malonyl-CoA(5-) + ADP + phosphate <-> acetyl-CoA(4-) + ATP + bicarbonate  (intracellular)
   Genes: C270_06435 or C270_06440 or C270_06445 or C270_06455
   KEGG R00742

2. acetyl-CoA:enzyme N6-(dihydrolipoyl)lysine S-acetyltransferase, EC 2.3.1.12
   dihydrolipoylprotein + acetyl-CoA(4-) <-> CoA + [Dihydrolipoyllysine-residue acetyltransferase] S-acetyldihydrolipoyllysine  (intracellular)
   Genes: C270_05895 or C270_05890 or C270_05900 or C270_05905
   KEGG R02569

3. R03270, EC 1.2.4.1
   H(+) + [Dihydrolipoyllysine-residue acetyltransferase] S-acetyldihydrolipoyllysine + Thiamine diphosphate <-> 2-Hydroxyethyl-ThPP + Enzyme N6-(lipoyl)lysine  (intracellular)
   Genes: C270_05900 or C270_05905 or C270_05890 or C270_05895
   KEGG R03270

4. pyruvate:thiamin diphosphate acetaldehydetransferase (decarboxylating), EC 1.2.4.1, 2.2.1.6, 4.1.1.1
   H(+) + H(+) + pyruvate + Thiamine diphosphate <-> CO(2) + 2-Hydroxyethyl-ThPP  (intracellular)
   Genes: C270_05900 or C270_05905 or C270_01990 or C270_07125 or C270_07130 or C270_05890 or C270_05895
   KEGG R00014

5. phosphate:oxaloacetate carboxy-lyase (adding phosphate;phosphoenolpyruvate-forming), EC 4.1.1.31
   H(+) + oxaloacetate + phosphate <-> CO(2) + H2O + phosphoenolpyruvate  (intracellular)
   Genes: C270_01830
   KEGG R00345

6. Pyruvate:oxygen 2-oxidoreductase (phosphorylating), EC 1.2.3.3
   H(+) + pyruvate + dioxygen + phosphate <-> CO(2) + hydrogen peroxide + acetyl phosphate(2-)  (intracellular)
   Genes: C270_04025
   KEGG R00207

7. acetyl-CoA:phosphate acetyltransferase, EC 2.3.1.8
   CoA + acetyl phosphate(2-) <-> acetyl-CoA(4-) + phosphate  (intracellular)
   Genes: C270_05225
   KEGG R00230

8. acetyl-CoA:3-methyl-2-oxobutanoate C-acetyltransferase (thioester-hydrolysing, carboxymethyl-forming), EC 2.3.3.13, 4.1.3.12
   H2O + acetyl-CoA(4-) + 3-methyl-2-oxobutanoate <-> H(+) + CoA + (2S)-2-isopropylmalate(2-)  (intracellular)
   Genes: C270_01280
   KEGG R01213

9. acetaldehyde:NAD+ oxidoreductase (CoA-acetylating), EC 1.2.1.10
   H(+) + NADH(2-) + acetyl-CoA(4-) <-> CoA + acetaldehyde + NAD(+)  (intracellular)
   Genes: C270_00220
   KEGG R00228

10. (S)-Lactate:NAD+ oxidoreductase, EC 1.1.1.27
   H(+) + NADH(2-) + pyruvate <-> (S)-lactate + NAD(+)  (intracellular)
   Genes: C270_07250
   KEGG R00703

11. (S)-Lactate:ferricytochrome-c 2-oxidoreductase, EC 1.1.2.3
   2 H(+) + pyruvate + 2 ferrocytochrome c <-> (S)-lactate + 2 ferricytochrome c  (intracellular)
   Genes: C270_07250
   KEGG R00196

12. (S)-Lactate:oxaloacetate oxidoreductase, EC 1.1.99.7
   pyruvate + (S)-malate <-> (S)-lactate + oxaloacetate  (intracellular)
   Genes: C270_07250
   KEGG R01447

13. ATP:oxaloacetate carboxy-lyase (transphosphorylating;phosphoenolpyruvate-forming), EC 4.1.1.49
   CO(2) + ADP + phosphoenolpyruvate <-> ATP + oxaloacetate  (intracellular)
   Genes: C270_01830
   KEGG R00341

14. GTP:oxaloacetate carboxy-lyase (adding GTP;phosphoenolpyruvate-forming), EC 4.1.1.32
   H(+) + oxaloacetate + GTP <-> CO(2) + GDP(2-) + phosphoenolpyruvate  (intracellular)
   Genes: C270_01830
   KEGG R00431

15. pyruvate:ferredoxin 2-oxidoreductase (CoA-acetylating), EC 1.2.7.-, 1.2.7.1
   H(+) + CO(2) + reduced ferredoxin + acetyl-CoA(4-) <-> CoA + oxidized ferredoxin + pyruvate  (intracellular)
   Genes: C270_05890 or C270_05895 or C270_05900 or C270_05905
   KEGG R01196

16. ATP:pyruvate 2-O-phosphotransferase, EC 2.7.1.40
   pyruvate + ATP <-> H(+) + ADP + phosphoenolpyruvate  (intracellular)
   Genes: C270_04520 or C270_02155
   KEGG R00200

17. NTP:pyruvate O2-phosphotransferase, EC 2.7.1.40
   pyruvate + ribonucleoside triphosphate <-> ribonucleoside diphosphate + phosphoenolpyruvate  (intracellular)
   Genes: C270_04520
   KEGG R02320

18. ITP:oxaloacetate carboxy-lyase (adding ITP; phosphoenolpyruvate-forming), EC 4.1.1.32, 4.1.1.49
   H(+) + CO(2) + phosphoenolpyruvate + IDP <-> ITP(3-) + oxaloacetate  (intracellular)
   Genes: C270_01830
   KEGG R00726

19. ATP:pyruvate,water phosphotransferase, EC 2.7.9.2
   H2O + pyruvate + ATP <-> 2 H(+) + AMP + phosphoenolpyruvate + phosphate  (intracellular)
   Genes: C270_04520
   KEGG R00199

20. (R)-Lactate:NAD+ oxidoreductase, EC 1.1.1.28
   H(+) + NADH(2-) + pyruvate <-> (R)-lactate + NAD(+)  (intracellular)
   Genes: C270_00090 or C270_06080 or C270_07280 or C270_07675
   KEGG R00704

21. enzyme N6-(dihydrolipoyl)lysine:NAD+ oxidoreductase, EC 1.8.1.4
   H(+) + NADH(2-) + Enzyme N6-(lipoyl)lysine <-> dihydrolipoylprotein + NAD(+)  (intracellular)
   Genes: C270_05890 or C270_05895 or C270_05900 or C270_05905
   KEGG R07618

22. Acetyl-CoA:formate C-acetyltransferase, EC 1.97.1.4, 2.3.1.54
   CoA + pyruvate <-> acetyl-CoA(4-) + formate  (intracellular)
   Genes: C270_05890 or C270_05895 or C270_05900 or C270_05905
   KEGG R00212

23. ATP:acetate phosphotransferase, EC 2.7.2.1, 2.7.2.15
   acetyl phosphate(2-) + ADP <-> acetate + ATP  (intracellular)
   Genes: C270_04435 or C270_06680
   KEGG R00315

24. Acetyl phosphate phosphohydrolase, EC 3.6.1.7
   H2O + acetyl phosphate(2-) <-> H(+) + acetate + phosphate  (intracellular)
   Genes: C270_06010
   KEGG R00317

25. diphosphate:acetate phosphotransferase, EC 2.7.2.12
   acetyl phosphate(2-) + phosphate <-> diphosphate(3-) + acetate  (intracellular)
   Genes: C270_04435 or C270_06680
   KEGG R00320